AGORA2 Streptococcus sanguinis SK72: Thiamine metabolism
Organism: Streptococcus sanguinis SK72
7 reactions and 13 genes.

1. phosphomethylpyrimidine kinase (PMPK), EC 2.7.4.7
   4-Amino-2-methyl-5-phosphomethylpyrimidine + ATP -> 2-Methyl-4-amino-5-hydroxymethylpyrimidine diphosphate + ADP  (cytosol)
   Genes: 888809.3.1807_18.peg

2. tRNA uracil 4-sulfurtransferase (THII)
   Adenylyl-[ThiS protein] + S-sulfanylcysteine-[IscS protein] + NADPH <-> AMP + HS-[IscS protein] + NADP+ + Thiocarboxy-[ThiS protein]  (cytosol)
   Genes: 888809.3.875_15.peg

3. Thiamine-Triphosphatase (THMTP), EC 3.6.1.28
   H2O + thiamine(1+) triphosphate(4-) -> H+ + phosphate + Thiamine diphosphate  (cytosol)
   Genes: WP_002904740.1

4. thiazole phosphate synthesis (THZPSN)
   ATP + L-cysteine + 1-deoxy-D-xylulose 5-phosphate + L-tyrosine -> 4-Hydroxy-benzyl alcohol + 4-Methyl-5-(2-phosphoethyl)-thiazole + L-alanine + AMP + CO2 + H2O + H+ + Diphosphate  (cytosol)
   Genes: unknown genes and (WP_032913641.1 or WP_002905278.1 or WP_032913582.1 or DQM63_RS05880 [WP_002902952.1] or HMPREF9381_RS06430) and unknown gene

5. Thiamin Pyrophosphokinase (Ec 2.7.6.2) (TMDPK)
   ATP + Thiamin -> AMP + H+ + Thiamine diphosphate  (cytosol)
   Genes: HMPREF9381_RS01965

6. thiaminase (TMN), EC 3.5.99.2
   H2O + Thiamin -> 4-Amino-5-hydroxymethyl-2-methylpyrimidine + 4-Methyl-5-(2-hydroxyethyl)-thiazole + H+  (cytosol)
   Genes: HMPREF9381_RS08505 or WP_002904114.1

7. thiamine-phosphate kinase (TMPK), EC 2.7.4.16
   ATP + Thiamin monophosphate -> ADP + Thiamine diphosphate  (cytosol)
   Genes: WP_002903734.1 or HMPREF9381_RS10370

Genes: 888809.3.1807_18.peg, 888809.3.875_15.peg, WP_002904740.1, WP_032913641.1, WP_002905278.1, WP_032913582.1, DQM63_RS05880, HMPREF9381_RS06430, HMPREF9381_RS01965, HMPREF9381_RS08505, WP_002904114.1, WP_002903734.1, HMPREF9381_RS10370